SRR9222348.asm1 (Gibbons-Lab/2021_microbiome_course_data): Lysine metabolism
Organism: an organism or community that the file does not name
6 reactions and 3 genes.
The model file names no subsystems; reactions are grouped by the subsystem or pathway that their identifiers have in BiGG, VMH, KEGG or MetaCyc, so a group may be only a fragment of its pathway.

- 5-Aminopentanoate + 2-Oxoglutarate <-> L-Glutamate + 5-Oxopentanoate in the cytosol. 5-aminopentanoate:2-oxoglutarate aminotransferase (EC 2.6.1.48), encoded by k141_237_47.
- H2O + Nicotinamide adenine dinucleotide + 5-Oxopentanoate <-> Glutarate + 2 H+ + Nicotinamide adenine dinucleotide - reduced in the cytosol. Glutarate-semialdehyde:NAD+ oxidoreductase (EC 1.2.1.20), encoded by k141_333_76.
- ATP + Coenzyme A + Glutarate -> ADP + Glutaryl-CoA mitochondria + Phosphate in the cytosol. Glutaryl-CoA synthetase (EC 6.2.1.6), no gene assigned.
- S-Glutaryldihydrolipoamide + Coenzyme A <-> Dihydrolipoamide + Glutaryl-CoA mitochondria in the cytosol. Glutaryl CoAdihydrolipoamide S succinyltransferase (EC 2.3.1.61), encoded by k141_692_21.
- Flavin adenine dinucleotide oxidized + Glutaryl-CoA mitochondria + H+ -> Crotonoyl-CoA + CO2 + Flavin adenine dinucleotide reduced in the cytosol. Glutaryl-CoA dehydrogenase (citosol) (EC 1.3.8.6, 1.3.99.7), no gene assigned.
- 2 Oxoadipate + H+ + Lipoamide -> S-Glutaryldihydrolipoamide + CO2 in the cytosol. 2 Oxoadipatelipoamde 2 oxidoreductase decarboxylating and acceptor succinylating (EC 1.2.4.2), encoded by k141_692_21.